# Metabolic pathways - Paenibacillus sp. FSL R7-0331 (part 6 of 7)
KEGG pathway paee01100
Organism: Paenibacillus sp. FSL R7-0331 (Prokaryotes > Bacteria > Bacilli > Paenibacillus)
Genes are placed on KEGG's reference pathway by orthology. The organism may not use every step.

## Further reactions
CMP <=> Cytidine. dGTP + Cytidine <=> dGDP + CMP (R02091). Catalysed by uridine kinase: R70331_01150.
CMP <=> Cytidine. dCTP + Cytidine <=> dCDP + CMP (R02371). Catalysed by uridine kinase: R70331_01150.
CMP <=> Cytidine. dUTP + Cytidine <=> dUDP + CMP (R02372). Catalysed by uridine kinase: R70331_01150.
CDP <=> CMP. ATP + CMP <=> ADP + CDP (R00512, EC 2.7.4.25). Catalysed by CMP/dCMP kinase: R70331_20505.
dUDP <=> dUMP. ATP + dUMP <=> ADP + dUDP (R02098, EC 2.7.4.9). Catalysed by dTMP kinase: R70331_00090.
dUMP <=> dCMP. dCMP + H2O <=> dUMP + Ammonia (R01663, EC 3.5.4.12). Catalysed by dCMP deaminase: R70331_24035.
dUTP <=> UTP. UTP + Formate <=> dUTP + CO2 + H2O (R11635, EC 1.1.98.6). Catalysed by ribonucleoside-triphosphate reductase (formate): R70331_02060.
CTP <=> dCTP. CTP + Formate <=> dCTP + CO2 + H2O (R11636, EC 1.1.98.6). Catalysed by ribonucleoside-triphosphate reductase (formate): R70331_02060.
L-Serine <=> Dehydroalanine. L-Serine <=> Dehydroalanine + H2O (R00590, EC 4.3.1.17). Catalysed by L-serine dehydratase: R70331_01930, R70331_01935.
L-Serine <=> 5,10-Methylenetetrahydromethanopterin. L-Serine + 5,6,7,8-Tetrahydromethanopterin <=> 5,10-Methylenetetrahydromethanopterin + Glycine + H2O (R09099, EC 2.1.2.1). Catalysed by glycine hydroxymethyltransferase: R70331_29395.
Chitobiose <=> N-Acetyl-D-glucosamine. Chitobiose + H2O <=> 2 N-Acetyl-D-glucosamine (R00022, EC 3.2.1.52). Catalysed by beta-N-acetylhexosaminidase: R70331_07020, R70331_14700, R70331_15990, R70331_15995.
Uroporphyrinogen I <=> Coproporphyrinogen I. Uroporphyrinogen I <=> Coproporphyrinogen I + 4 CO2 (R04972, EC 4.1.1.37). Catalysed by uroporphyrinogen decarboxylase: R70331_11115.
Heme <=> Heme O. Heme + H2O + trans,trans-Farnesyl diphosphate <=> Heme O + Diphosphate (R07411, EC 2.5.1.141). Catalysed by heme o synthase: R70331_26420.
Heme O <=> Heme A. Heme O + H2O + 2 Acceptor <=> Heme A + 2 Reduced acceptor (R07412, EC 1.17.99.9). Catalysed by heme a synthase: R70331_26365.
Hydroxyproline <=> L-1-Pyrroline-3-hydroxy-5-carboxylate. Hydroxyproline + NAD+ <=> L-1-Pyrroline-3-hydroxy-5-carboxylate + NADH + H+ (R03291, EC 1.5.1.2). Catalysed by pyrroline-5-carboxylate reductase: R70331_19255, R70331_20155.
Hydroxyproline <=> L-1-Pyrroline-3-hydroxy-5-carboxylate. Hydroxyproline + NADP+ <=> L-1-Pyrroline-3-hydroxy-5-carboxylate + NADPH + H+ (R03293, EC 1.5.1.2). Catalysed by pyrroline-5-carboxylate reductase: R70331_19255, R70331_20155.
alpha-D-Ribose 1-phosphate <=> D-Ribose 5-phosphate (R01057, EC 5.4.2.2, 5.4.2.7). Catalysed by phosphoglucomutase: R70331_29275; phosphopentomutase: R70331_21100.
UMP <=> UTP. UTP + H2O <=> UMP + Diphosphate (R00662, EC 3.6.1.-). Catalysed by nucleoside triphosphate pyrophosphatase: R70331_24665.
UMP <=> Uridine. UMP + H2O <=> Uridine + Orthophosphate (R00963, EC 3.1.3.5, 3.1.3.-). Catalysed by 2',3'-cyclic-nucleotide 2'-phosphodiesterase / 3'-nucleotidase / 5'-nucleotidase: R70331_09345; pyrimidine 5'-nucleotidase: R70331_06225.
UMP <=> Uracil. UMP + Diphosphate <=> Uracil + 5-Phospho-alpha-D-ribose 1-diphosphate (R00966, EC 2.4.2.9). Catalysed by uracil phosphoribosyltransferase: R70331_29385; pyrimidine operon attenuation protein / uracil phosphoribosyltransferase: R70331_23300.
UMP <=> Uridine. UTP + Uridine <=> UDP + UMP (R00967). Catalysed by uridine kinase: R70331_01150.
UMP <=> Uridine. GTP + Uridine <=> GDP + UMP (R00968, EC 2.7.1.48). Catalysed by uridine kinase: R70331_01150.
UMP <=> Uridine. ITP + Uridine <=> IDP + UMP (R00970). Catalysed by uridine kinase: R70331_01150.
UMP <=> Uridine. dGTP + Uridine <=> dGDP + UMP (R01880). Catalysed by uridine kinase: R70331_01150.
UMP <=> Uridine. dTTP + Uridine <=> dTDP + UMP (R02097). Catalysed by uridine kinase: R70331_01150.
UMP <=> Uridine. dCTP + Uridine <=> dCDP + UMP (R02327). Catalysed by uridine kinase: R70331_01150.
UMP <=> Uridine. dUTP + Uridine <=> dUDP + UMP (R02332). Catalysed by uridine kinase: R70331_01150.
Riboflavin <=> FMN. FMN + H2O <=> Riboflavin + Orthophosphate (R00548, EC 3.1.3.102). Catalysed by FMN hydrolase / 5-amino-6-(5-phospho-D-ribitylamino)uracil phosphatase: R70331_12315.
Thiamin diphosphate <=> Thiamin monophosphate. Thiamin diphosphate + H2O <=> Thiamin monophosphate + Orthophosphate (R00615, EC 3.6.1.-). Catalysed by ribosome biogenesis GTPase / thiamine phosphate phosphatase: R70331_13130, R70331_17425, R70331_18015.
Thiamin diphosphate <=> Thiamin triphosphate. Thiamin diphosphate + ADP <=> Thiamin triphosphate + AMP (R11319, EC 2.7.4.3). Catalysed by adenylate kinase: R70331_28370.
Inositol 1-phosphate <=> myo-Inositol. Inositol 1-phosphate + H2O <=> myo-Inositol + Orthophosphate (R01185, EC 3.1.3.25). Catalysed by myo-inositol-1(or 4)-monophosphatase: R70331_02730, R70331_22895.
myo-Inositol <=> 2,4,6/3,5-Pentahydroxycyclohexanone. myo-Inositol + NAD+ <=> 2,4,6/3,5-Pentahydroxycyclohexanone + NADH + H+ (R01183, EC 1.1.1.18). Catalysed by myo-inositol 2-dehydrogenase / D-chiro-inositol 1-dehydrogenase: R70331_01075, R70331_29755.
2,4,6/3,5-Pentahydroxycyclohexanone <=> 3D-3,5/4-Trihydroxycyclohexane-1,2-dione. 2,4,6/3,5-Pentahydroxycyclohexanone <=> 3D-3,5/4-Trihydroxycyclohexane-1,2-dione + H2O (R02782, EC 4.2.1.44). Catalysed by inosose dehydratase: R70331_01110.
3D-3,5/4-Trihydroxycyclohexane-1,2-dione <=> 5-Deoxy-D-glucuronate. 3D-3,5/4-Trihydroxycyclohexane-1,2-dione + H2O <=> 5-Deoxy-D-glucuronate (R08603, EC 3.7.1.22). Catalysed by 3D-(3,5/4)-trihydroxycyclohexane-1,2-dione acylhydrolase (decyclizing): R70331_01105.
Links Menaquinol and Menaquinone. 2 Menaquinol + Oxygen + n H+ <=> 2 Menaquinone + 2 H2O + n H+ (R09492, EC 7.1.1.5). Catalysed by cytochrome aa3-600 menaquinol oxidase subunit II: R70331_04410; cytochrome aa3-600 menaquinol oxidase subunit I: R70331_04405; cytochrome aa3-600 menaquinol oxidase subunit III: R70331_04400; cytochrome aa3-600 menaquinol oxidase subunit IV: R70331_04395.
Menaquinone <=> Menaquinol. Menaquinone + H+ + NADH <=> Menaquinol + NAD+ (R02964, EC 1.6.5.2). Catalysed by NAD(P)H dehydrogenase (quinone): R70331_22180, R70331_30495; NAD(P)H dehydrogenase (quinone): R70331_14755, R70331_16275, R70331_30485.
2-Polyprenyl-6-methoxy-1,4-benzoquinone <=> 2-Polyprenyl-3-methyl-6-methoxy-1,4-benzoquinone. 2-Polyprenyl-6-methoxy-1,4-benzoquinone + S-Adenosyl-L-methionine <=> 2-Polyprenyl-3-methyl-6-methoxy-1,4-benzoquinone + S-Adenosyl-L-homocysteine (R08774). Catalysed by demethylmenaquinone methyltransferase / 2-methoxy-6-polyprenyl-1,4-benzoquinol methylase: R70331_20425.
Links Ubiquinol and Ubiquinone. 2 Ubiquinol + Oxygen + 4 H+ <=> 2 Ubiquinone + 2 H2O + 4 H+ (R11325, EC 7.1.1.7). Catalysed by cytochrome bd ubiquinol oxidase subunit I: R70331_16085, R70331_31115; cytochrome bd ubiquinol oxidase subunit II: R70331_16090, R70331_31110.
meso-2,6-Diaminoheptanedioate <=> UDP-N-acetylmuramoyl-L-alanyl-gamma-D-glutamyl-meso-2,6-diaminopimelate. ATP + UDP-N-acetylmuramoyl-L-alanyl-D-glutamate + meso-2,6-Diaminoheptanedioate <=> ADP + Orthophosphate + UDP-N-acetylmuramoyl-L-alanyl-gamma-D-glutamyl-meso-2,6-diaminopimelate (R02788, EC 6.3.2.13). Catalysed by UDP-N-acetylmuramoyl-L-alanyl-D-glutamate--2,6-diaminopimelate ligase: R70331_23460.
UDP-N-acetylmuramoyl-L-alanyl-gamma-D-glutamyl-meso-2,6-diaminopimelate <=> UDP-N-acetylmuramoyl-L-alanyl-D-glutamyl-6-carboxy-L-lysyl-D-alanyl-D-alanine. ATP + UDP-N-acetylmuramoyl-L-alanyl-gamma-D-glutamyl-meso-2,6-diaminopimelate + D-Alanyl-D-alanine <=> ADP + Orthophosphate + UDP-N-acetylmuramoyl-L-alanyl-D-glutamyl-6-carboxy-L-lysyl-D-alanyl-D-alanine (R04617, EC 6.3.2.10). Catalysed by UDP-N-acetylmuramoyl-tripeptide--D-alanyl-D-alanine ligase: R70331_23455.
UDP-N-acetylmuramoyl-L-alanyl-D-glutamyl-6-carboxy-L-lysyl-D-alanyl-D-alanine <=> Undecaprenyl-diphospho-N-acetylmuramoyl-L-alanyl-D-glutamyl-meso-2,6-diaminopimeloyl-D-alanyl-D-alanine. UDP-N-acetylmuramoyl-L-alanyl-D-glutamyl-6-carboxy-L-lysyl-D-alanyl-D-alanine + di-trans,poly-cis-Undecaprenyl phosphate <=> UMP + Undecaprenyl-diphospho-N-acetylmuramoyl-L-alanyl-D-glutamyl-meso-2,6-diaminopimeloyl-D-alanyl-D-alanine (R05630, EC 2.7.8.13). Catalysed by phospho-N-acetylmuramoyl-pentapeptide-transferase: R70331_23450.
Undecaprenyl-diphospho-N-acetylmuramoyl-L-alanyl-D-glutamyl-meso-2,6-diaminopimeloyl-D-alanyl-D-alanine <=> Undecaprenyl-diphospho-N-acetylmuramoyl-(N-acetylglucosamine)-L-alanyl-D-glutamyl-meso-2,6-diaminopimeloyl-D-alanyl-D-alanine. Undecaprenyl-diphospho-N-acetylmuramoyl-L-alanyl-D-glutamyl-meso-2,6-diaminopimeloyl-D-alanyl-D-alanine + UDP-N-acetyl-alpha-D-glucosamine <=> Undecaprenyl-diphospho-N-acetylmuramoyl-(N-acetylglucosamine)-L-alanyl-D-glutamyl-meso-2,6-diaminopimeloyl-D-alanyl-D-alanine + UDP (R05032, EC 2.4.1.227). Catalysed by UDP-N-acetylglucosamine--N-acetylmuramyl-(pentapeptide) pyrophosphoryl-undecaprenol N-acetylglucosamine transferase: R70331_23435.
Sucrose <=> D-Glucose + D-Fructose. Sucrose + H2O <=> D-Fructose + D-Glucose (R00801, EC 3.2.1.10, 3.2.1.20, 3.2.1.26). Catalysed by oligo-1,6-glucosidase: R70331_09700, R70331_25190; alpha-glucosidase: R70331_02265; beta-fructofuranosidase: R70331_07530, R70331_23045.
alpha,alpha'-Trehalose 6-phosphate <=> D-Glucose. H2O + alpha,alpha'-Trehalose 6-phosphate <=> D-Glucose + D-Glucose 6-phosphate (R00837, EC 3.2.1.93). Catalysed by trehalose-6-phosphate hydrolase: R70331_22770.
Cellobiose <=> D-Glucose. Cellobiose + H2O <=> 2 D-Glucose (R00306, EC 3.2.1.21). Catalysed by beta-glucosidase: R70331_01010, R70331_07820, R70331_08335, R70331_08350, R70331_11695, R70331_13720, R70331_22970.
Cellobiose <=> D-Glucose 1-phosphate. Cellobiose + Orthophosphate <=> D-Glucose 1-phosphate + D-Glucose (R00952, EC 2.4.1.20). Catalysed by cellobiose phosphorylase: R70331_09425, R70331_12680.
Cellulose <=> Cellodextrin. Cellulose + H2O <=> Cellulose + Cellodextrin (R11307, EC 3.2.1.4). Catalysed by endoglucanase: R70331_12310, R70331_15430, R70331_19215, R70331_25320.
Cellodextrin <=> Cellobiose. Cellodextrin + (n-2) H2O <=> (n-2) D-Glucose + Cellobiose (R02887, EC 3.2.1.21). Catalysed by beta-glucosidase: R70331_01010, R70331_07820, R70331_08335, R70331_08350, R70331_11695, R70331_13720, R70331_22970.
Cellodextrin <=> Cellobiose (R11308, EC 3.2.1.4). Catalysed by endoglucanase: R70331_12310, R70331_15430, R70331_19215, R70331_25320.
beta-D-Glucoside <=> D-Glucose. beta-D-Glucoside + H2O <=> D-Glucose + ROH (R03527, EC 3.2.1.21). Catalysed by beta-glucosidase: R70331_01010, R70331_07820, R70331_08335, R70331_08350, R70331_11695, R70331_13720, R70331_22970.
D-Glucuronolactone <=> D-Glucarate. D-Glucuronolactone + NAD+ + 2 H2O <=> D-Glucarate + NADH + H+ (R02957, EC 1.2.1.3). Catalysed by aldehyde dehydrogenase (NAD+): R70331_26860.
L-Xylulose <=> L-Xylulose 1-phosphate. ATP + L-Xylulose <=> ADP + L-Xylulose 1-phosphate (R01902, EC 2.7.1.5). Catalysed by rhamnulokinase: R70331_17615, R70331_24480.
L-Xylulose 1-phosphate <=> Glycolaldehyde. L-Xylulose 1-phosphate <=> Glycerone phosphate + Glycolaldehyde (R01785, EC 4.1.2.19). Catalysed by rhamnulose-1-phosphate aldolase: R70331_17605.
L-Arabinose <=> L-Ribulose (R01761, EC 5.3.1.4). Catalysed by L-arabinose isomerase: R70331_30850.
O-Succinyl-L-homoserine <=> 2-Oxobutanoate. O-Succinyl-L-homoserine + H2O <=> 2-Oxobutanoate + Succinate + Ammonia (R00999, EC 2.5.1.48). Catalysed by cystathionine gamma-synthase: R70331_09330.
O-Succinyl-L-homoserine <=> L-Homocysteine. O-Succinyl-L-homoserine + Hydrogen sulfide <=> L-Homocysteine + Succinate (R01288, EC 2.5.1.48). Catalysed by cystathionine gamma-synthase: R70331_09330.
Adenosyl cobyrinate hexaamide <=> Adenosyl cobinamide. Adenosyl cobyrinate hexaamide + (R)-1-Aminopropan-2-ol <=> Adenosyl cobinamide + H2O (R05226, EC 3.5.1.90). Catalysed by adenosylcobinamide hydrolase: R70331_06075.
Indole-3-acetaldehyde <=> Indole-3-acetate. Indole-3-acetaldehyde + NAD+ + H2O <=> Indole-3-acetate + NADH + H+ (R02678, EC 1.2.1.3). Catalysed by aldehyde dehydrogenase (NAD+): R70331_26860.
(Indol-3-yl)acetamide <=> Indole-3-acetate. (Indol-3-yl)acetamide + H2O <=> Indole-3-acetate + Ammonia (R03096, EC 3.5.1.4). Catalysed by amidase: R70331_04130, R70331_06585, R70331_07235, R70331_13645.
3-Hydroxyanthranilate <=> Cinnavalininate. 2 3-Hydroxyanthranilate + 4 Oxygen <=> Cinnavalininate + 2 Superoxide + 2 Hydrogen peroxide + 2 H+ (R02670, EC 1.11.1.6). Catalysed by catalase: R70331_03780, R70331_30535.
Nicotinate D-ribonucleotide <=> Nicotinate. Nicotinate D-ribonucleotide + Diphosphate + ADP + Orthophosphate <=> Nicotinate + 5-Phospho-alpha-D-ribose 1-diphosphate + ATP + H2O + H+ (R01724, EC 6.3.4.21). Catalysed by nicotinate phosphoribosyltransferase: R70331_17565.
Nicotinate D-ribonucleotide <=> Deamino-NAD+. Deamino-NAD+ + H2O <=> AMP + Nicotinate D-ribonucleotide (R03004, EC 3.6.1.22). Catalysed by NAD+ diphosphatase: R70331_05175, R70331_30490.
Nicotinate D-ribonucleotide <=> Nicotinate D-ribonucleoside. Nicotinate D-ribonucleotide + H2O <=> Nicotinate D-ribonucleoside + Orthophosphate (R03346, EC 3.1.3.5). Catalysed by 2',3'-cyclic-nucleotide 2'-phosphodiesterase / 3'-nucleotidase / 5'-nucleotidase: R70331_09345.
Nicotinate D-ribonucleoside <=> Nicotinate. Nicotinate D-ribonucleoside + Orthophosphate <=> Nicotinate + alpha-D-Ribose 1-phosphate + H+ (R02295, EC 2.4.2.1). Catalysed by purine-nucleoside phosphorylase: R70331_21095; purine-nucleoside phosphorylase: R70331_16050.
NAD+ <=> NADP+. ATP + NAD+ <=> ADP + NADP+ (R00104, EC 2.7.1.23). Catalysed by NAD+ kinase: ppnK (R70331_26485).
NAD+ <=> Nicotinamide. NAD+ + Histone N6-acetyl-L-lysine + H2O <=> Nicotinamide + Histone-L-lysine + O-Acetyl-ADP-ribose + H+ (R10633, EC 2.3.1.286). Catalysed by NAD-dependent protein deacetylase/lipoamidase: R70331_08965.
NAD+ <=> Nicotinamide. NAD+ + Protein N6-acetyl-L-lysine + H2O <=> Nicotinamide + Protein lysine + O-Acetyl-ADP-ribose + H+ (R10634, EC 2.3.1.286). Catalysed by NAD-dependent protein deacetylase/lipoamidase: R70331_08965.
dGDP <=> dGTP. dGTP + Pyruvate <=> dGDP + Phosphoenolpyruvate (R01858, EC 2.7.1.40). Catalysed by pyruvate kinase: R70331_10220.
dGDP <=> dGMP. ATP + dGMP <=> ADP + dGDP (R02090, EC 2.7.4.8). Catalysed by guanylate kinase: R70331_13080.
dCDP <=> dCMP. ATP + dCMP <=> ADP + dCDP (R01665, EC 2.7.4.25). Catalysed by CMP/dCMP kinase: R70331_20505.
4-Methyl-2-oxopentanoate <=> L-Leucine. L-Leucine + H2O + NAD+ <=> 4-Methyl-2-oxopentanoate + Ammonia + NADH + H+ (R01088, EC 1.4.1.9). Catalysed by leucine dehydrogenase: R70331_04525.
Links Enzyme N6-(lipoyl)lysine + 4-Methyl-2-oxopentanoate and [Dihydrolipoyllysine-residue (2-methylpropanoyl)transferase] S-(3-methylbutanoyl)dihydrolipoyllysine. 4-Methyl-2-oxopentanoate + Enzyme N6-(lipoyl)lysine <=> [Dihydrolipoyllysine-residue (2-methylpropanoyl)transferase] S-(3-methylbutanoyl)dihydrolipoyllysine + CO2 (R01702, EC 1.2.4.4). Catalysed by 2-oxoisovalerate dehydrogenase E1 component subunit alpha: R70331_21170; 2-oxoisovalerate dehydrogenase E1 component subunit beta: R70331_21165.
1,4-beta-D-Mannan <=> D-Mannose. 1,4-beta-D-Mannan + (n-1) H2O <=> n D-Mannose (R01332, EC 3.2.1.78). Catalysed by mannan endo-1,4-beta-mannosidase: R70331_04680, R70331_18850.
L-Alanine <=> Pyruvate. L-Alanine + NAD+ + H2O <=> Pyruvate + Ammonia + NADH + H+ (R00396, EC 1.4.1.1). Catalysed by alanine dehydrogenase: R70331_01190, R70331_05755.
L-Alanine <=> D-Alanine (R00401, EC 5.1.1.1). Catalysed by alanine racemase: R70331_05530.
2,3-Dihydroxytoluene <=> 2-Hydroxy-6-keto-2,4-heptadienoate. 2,3-Dihydroxytoluene + Oxygen <=> 2-Hydroxy-6-keto-2,4-heptadienoate (R04089, EC 1.13.11.2). Catalysed by catechol 2,3-dioxygenase: R70331_12600.
Formate <=> Oxalate. Oxalate <=> Formate + CO2 (R00522, EC 4.1.1.2). Catalysed by oxalate decarboxylase: R70331_27915.
4-Guanidinobutanamide <=> 4-Guanidinobutanoate. 4-Guanidinobutanamide + H2O <=> 4-Guanidinobutanoate + Ammonia (R03180, EC 3.5.1.4). Catalysed by amidase: R70331_04130, R70331_06585, R70331_07235, R70331_13645.
Indole <=> L-Tryptophan. L-Serine + Indole <=> L-Tryptophan + H2O (R00674, EC 4.2.1.20). Catalysed by tryptophan synthase alpha chain: R70331_20345; tryptophan synthase beta chain: R70331_20350.
Pyridoxamine phosphate <=> Pyridoxamine. ATP + Pyridoxamine <=> ADP + Pyridoxamine phosphate (R02493, EC 2.7.1.35). Catalysed by pyridoxine kinase: R70331_12165.
D-Gluconic acid <=> 6-Phospho-D-gluconate. ATP + D-Gluconic acid <=> ADP + 6-Phospho-D-gluconate (R01737, EC 2.7.1.12). Catalysed by gluconokinase: R70331_00755.
2-Dehydro-3-deoxy-D-gluconate <=> (4S)-4,6-Dihydroxy-2,5-dioxohexanoate. 2-Dehydro-3-deoxy-D-gluconate + NAD+ <=> (4S)-4,6-Dihydroxy-2,5-dioxohexanoate + NADH + H+ (R01542, EC 1.1.1.127). Catalysed by 2-dehydro-3-deoxy-D-gluconate 5-dehydrogenase: R70331_17820.
O-Phospho-L-serine <=> L-Cysteine. O-Phospho-L-serine + Hydrogen sulfide <=> L-Cysteine + Orthophosphate (R07274, EC 2.5.1.47). Catalysed by cysteine synthase: R70331_00335, R70331_12445.
Thymine <=> Thymidine. Thymidine + Orthophosphate <=> Thymine + 2-Deoxy-D-ribose 1-phosphate (R01570, EC 2.4.2.2). Catalysed by pyrimidine-nucleoside phosphorylase: deoA; purine/pyrimidine-nucleoside phosphorylase: R70331_05970.
Thymidine <=> dTMP. ATP + Thymidine <=> ADP + dTMP (R01567, EC 2.7.1.21). Catalysed by thymidine kinase: R70331_21205.
dTTP <=> dTMP. dTTP + H2O <=> dTMP + Diphosphate (R11323, EC 3.6.1.-). Catalysed by nucleoside triphosphate pyrophosphatase: R70331_24665.
Thymidine <=> dTMP. dTMP + H2O <=> Thymidine + Orthophosphate (R01569, EC 3.1.3.5, 3.1.3.-). Catalysed by 2',3'-cyclic-nucleotide 2'-phosphodiesterase / 3'-nucleotidase / 5'-nucleotidase: R70331_09345; pyrimidine 5'-nucleotidase: R70331_06225.
Allantoate <=> (S)-Ureidoglycine. Allantoate + H2O <=> (S)-Ureidoglycine + Ammonia + CO2 (R02423, EC 3.5.3.9). Catalysed by allantoate deiminase: R70331_06640.
HCO3- <=> CO2. HCO3- + H+ <=> CO2 + H2O (R10092, EC 4.2.1.1). Catalysed by carbonic anhydrase: R70331_18720; carbonic anhydrase: R70331_08520; carbonic anhydrase: R70331_20310.
(S)-Ureidoglycine <=> Glycine. (S)-Ureidoglycine + Glyoxylate <=> Glycine + Oxalureate (R10908, EC 2.6.1.112). Catalysed by (S)-ureidoglycine---glyoxylate transaminase: R70331_06645.
Starch <=> Dextrin. Starch <=> Dextrin + Maltose (R02112, EC 3.2.1.1, 3.2.1.133). Catalysed by alpha-amylase: R70331_17400, R70331_29955; cyclomaltodextrinase / maltogenic alpha-amylase / neopullulanase: R70331_07990, R70331_09725, R70331_15185, R70331_16950, R70331_26515.
Cyclomaltodextrin <=> Maltodextrin. Cyclomaltodextrin + H2O <=> Maltodextrin (R03122, EC 3.2.1.54). Catalysed by cyclomaltodextrinase / maltogenic alpha-amylase / neopullulanase: R70331_07990, R70331_09725, R70331_15185, R70331_16950, R70331_26515.
Maltodextrin <=> Maltose. Maltodextrin + H2O <=> Maltose (R11262, EC 3.2.1.1, 3.2.1.133). Catalysed by alpha-amylase: R70331_17400, R70331_29955; cyclomaltodextrinase / maltogenic alpha-amylase / neopullulanase: R70331_07990, R70331_09725, R70331_15185, R70331_16950, R70331_26515.
Maltose <=> D-Glucose. Maltose + H2O <=> 2 D-Glucose (R00028, EC 3.2.1.20). Catalysed by alpha-glucosidase: R70331_02265.
Maltose <=> D-Glucose. Maltose + Orthophosphate <=> D-Glucose + beta-D-Glucose 1-phosphate (R01555, EC 2.4.1.8). Catalysed by maltose phosphorylase: R70331_09705, R70331_21635.
S-Adenosyl-L-homocysteine <=> S-Inosyl-L-homocysteine. S-Adenosyl-L-homocysteine + H2O <=> S-Inosyl-L-homocysteine + Ammonia (R00193, EC 3.5.4.28). Catalysed by 5-methylthioadenosine/S-adenosylhomocysteine deaminase: R70331_20200, R70331_25995.
4a-Hydroxytetrahydrobiopterin <=> Dihydrobiopterin. 4a-Hydroxytetrahydrobiopterin <=> Dihydrobiopterin + H2O (R04734, EC 4.2.1.96). Catalysed by 4a-hydroxytetrahydrobiopterin dehydratase: R70331_00495.
Tetrahydrobiopterin <=> 7,8-Dihydrobiopterin. Tetrahydrobiopterin + NADP+ <=> 7,8-Dihydrobiopterin + NADPH + H+ (R11765, EC 1.5.1.3). Catalysed by dihydrofolate reductase: R70331_17050.
Naringenin 7-O-beta-D-glucoside <=> Naringin. Naringin + H2O <=> Naringenin 7-O-beta-D-glucoside + beta-L-Rhamnose (R13064, EC 3.2.1.40). Catalysed by alpha-L-rhamnosidase: R70331_08080, R70331_11715.
Naringenin <=> Naringenin 7-O-beta-D-glucoside. Naringenin 7-O-beta-D-glucoside + H2O <=> Naringenin + beta-D-Glucose (R13081, EC 3.2.1.21). Catalysed by beta-glucosidase: R70331_01010, R70331_07820, R70331_08335, R70331_08350, R70331_11695, R70331_13720, R70331_22970.
(S)-4-Hydroxymandelonitrile <=> Dhurrin. Dhurrin + H2O <=> (S)-4-Hydroxymandelonitrile + beta-D-Glucose (R10035, EC 3.2.1.21). Catalysed by beta-glucosidase: R70331_01010, R70331_07820, R70331_08335, R70331_08350, R70331_11695, R70331_13720, R70331_22970.
N-Acylsphingosine <=> Glucosylceramide. Glucosylceramide + H2O <=> D-Glucose + N-Acylsphingosine (R01498, EC 3.2.1.45). Catalysed by glucosylceramidase: R70331_01965, R70331_22955.
Reduced FMN <=> FMN. Reduced FMN + NADP+ <=> FMN + NADPH + H+ (R05706, EC 1.5.1.38, 1.5.1.39). Catalysed by FMN reductase: R70331_02050; FMN reductase (NADPH): R70331_01760; FMN reductase [NAD(P)H]: R70331_26140.
Reduced FMN <=> Prenylated FMNH2. Dimethylallyl phosphate + Reduced FMN <=> Prenylated FMNH2 + Orthophosphate (R11225, EC 2.5.1.129). Catalysed by flavin prenyltransferase: R70331_20415, R70331_27200.
D-Galacturonate <=> D-Galactaro-1,5-lactone. D-Galacturonate + NAD+ <=> D-Galactaro-1,5-lactone + NADH + H+ (R10841, EC 1.1.1.203). Catalysed by uronate dehydrogenase: R70331_26750.
Propanoate <=> Propanoyl-CoA. ATP + Propanoate + CoA <=> AMP + Diphosphate + Propanoyl-CoA (R00925, EC 6.2.1.1). Catalysed by acetyl-CoA synthetase: R70331_03650, R70331_12905.
Propanoate <=> Propanoyl phosphate. ATP + Propanoate <=> ADP + Propanoyl phosphate (R01353, EC 2.7.2.1). Catalysed by acetate kinase: R70331_20175.
D-Tagatose 6-phosphate <=> D-Tagatose 1,6-bisphosphate. D-Tagatose 6-phosphate + ATP <=> D-Tagatose 1,6-bisphosphate + ADP (R03236, EC 2.7.1.11). Catalysed by 6-phosphofructokinase 1: R70331_11210.
D-Tagatose 6-phosphate <=> D-Tagatose 1,6-bisphosphate. CTP + D-Tagatose 6-phosphate <=> CDP + D-Tagatose 1,6-bisphosphate (R03237, EC 2.7.1.11). Catalysed by 6-phosphofructokinase 1: R70331_11210.
D-Tagatose 6-phosphate <=> D-Tagatose 1,6-bisphosphate. UTP + D-Tagatose 6-phosphate <=> UDP + D-Tagatose 1,6-bisphosphate (R03238, EC 2.7.1.11). Catalysed by 6-phosphofructokinase 1: R70331_11210.
D-Tagatose 6-phosphate <=> D-Tagatose 1,6-bisphosphate. ITP + D-Tagatose 6-phosphate <=> IDP + D-Tagatose 1,6-bisphosphate (R03239, EC 2.7.1.11). Catalysed by 6-phosphofructokinase 1: R70331_11210.
myo-Inositol 4-phosphate <=> myo-Inositol. myo-Inositol 4-phosphate + H2O <=> myo-Inositol + Orthophosphate (R01186, EC 3.1.3.25). Catalysed by myo-inositol-1(or 4)-monophosphatase: R70331_02730, R70331_22895.
Glycerone <=> Glycerol. Glycerol + NAD+ <=> Glycerone + NADH + H+ (R01034, EC 1.1.1.6). Catalysed by glycerol dehydrogenase: gldA (R70331_11460), gldA (R70331_30725).
Agmatine <=> N-Carbamoylputrescine. Agmatine + H2O <=> N-Carbamoylputrescine + Ammonia (R01416, EC 3.5.3.12). Catalysed by agmatine deiminase: R70331_01505.
N-Carbamoylputrescine <=> Putrescine. N-Carbamoylputrescine + H2O <=> Putrescine + CO2 + Ammonia (R01152, EC 3.5.1.53). Catalysed by N-carbamoylputrescine amidase: R70331_01510.
4-Aminobutyraldehyde <=> 4-Aminobutanoate. 4-Aminobutyraldehyde + NADP+ + H2O <=> 4-Aminobutanoate + NADPH + H+ (R01986, EC 1.2.1.3). Catalysed by aldehyde dehydrogenase (NAD+): R70331_26860.
4-Aminobutyraldehyde <=> 4-Aminobutanoate. 4-Aminobutyraldehyde + NAD+ + H2O <=> 4-Aminobutanoate + NADH + H+ (R02549, EC 1.2.1.3). Catalysed by aldehyde dehydrogenase (NAD+): R70331_26860.
Putrescine <=> N-Acetylputrescine. Acetyl-CoA + Putrescine <=> CoA + N-Acetylputrescine (R01154, EC 2.3.1.57). Catalysed by diamine N-acetyltransferase: R70331_14830.
Agmatine <=> N1-[(S)-3-amino-3-carboxypropyl]agmatine. N1-[(S)-3-amino-3-carboxypropyl]agmatine + NADP+ + H2O <=> Agmatine + L-Aspartate 4-semialdehyde + NADPH + H+ (R13291, EC 1.5.1.55). Catalysed by carboxyaminopropylagmatine dehydrogenase: R70331_10800.
N1-[(S)-3-amino-3-carboxypropyl]agmatine <=> N1-(3-Aminopropyl)agmatine. N1-[(S)-3-amino-3-carboxypropyl]agmatine <=> N1-(3-Aminopropyl)agmatine + CO2 (R13284, EC 4.1.1.127). Catalysed by carboxyaminopropylagmatine decarboxylase: R70331_10805.
3,4-Dihydroxymandelaldehyde <=> 3,4-Dihydroxyphenylethyleneglycol. 3,4-Dihydroxyphenylethyleneglycol + NAD+ <=> 3,4-Dihydroxymandelaldehyde + NADH + H+ (R04880, EC 1.1.1.1). Catalysed by acetaldehyde dehydrogenase / alcohol dehydrogenase: R70331_21575.
Creatinine <=> Creatine. Creatinine + H2O <=> Creatine (R01884, EC 3.5.2.10). Catalysed by creatinine amidohydrolase: R70331_17990.
N-Methylhydantoin <=> N-Carbamoylsarcosine. ATP + N-Methylhydantoin + 2 H2O <=> ADP + Orthophosphate + N-Carbamoylsarcosine (R03187, EC 3.5.2.14). Catalysed by N-methylhydantoinase A: R70331_16435; N-methylhydantoinase B: R70331_16430.
3'-Phosphoadenylyl sulfate <=> Adenylyl sulfate. 3'-Phosphoadenylyl sulfate + H2O <=> Adenylyl sulfate + Orthophosphate (R00508, EC 3.1.3.7). Catalysed by bifunctional oligoribonuclease and PAP phosphatase NrnA: R70331_18275.
D-Galactose <=> D-Tagatose (R13545, EC 5.3.1.4). Catalysed by L-arabinose isomerase: R70331_30850.
UDP-L-arabinose <=> UDP-L-arabinofuranose (R09009, EC 5.4.99.9). Catalysed by UDP-galactopyranose mutase: R70331_07845.
Arabinan <=> L-Arabinose. Arabinan + H2O <=> Arabinan + L-Arabinose (R01762, EC 3.2.1.55). Catalysed by alpha-L-arabinofuranosidase: R70331_08545, R70331_09225, R70331_12220.
Lactose <=> alpha-D-Glucose + D-Galactose. Lactose + H2O <=> alpha-D-Glucose + D-Galactose (R01678, EC 3.2.1.23). Catalysed by beta-galactosidase: R70331_06885, R70331_07830, R70331_08055, R70331_08745, R70331_11725, R70331_15120, R70331_22245, R70331_24400, R70331_27980.
Raffinose <=> Sucrose. Raffinose + H2O <=> D-Galactose + Sucrose (R01103, EC 3.2.1.22). Catalysed by alpha-galactosidase: R70331_28020; alpha-galactosidase: R70331_03890, R70331_07515, R70331_07540, R70331_08265, R70331_10050, R70331_11980.
Raffinose <=> Melibiose. Raffinose + H2O <=> Melibiose + D-Fructose (R02410, EC 3.2.1.26). Catalysed by beta-fructofuranosidase: R70331_07530, R70331_23045.
Melibiose <=> D-Glucose. Melibiose + H2O <=> D-Galactose + D-Glucose (R01101, EC 3.2.1.22). Catalysed by alpha-galactosidase: R70331_28020; alpha-galactosidase: R70331_03890, R70331_07515, R70331_07540, R70331_08265, R70331_10050, R70331_11980.
Stachyose <=> D-Gal alpha 1->6D-Gal alpha 1->6D-Glucose. Stachyose + H2O <=> D-Gal alpha 1->6D-Gal alpha 1->6D-Glucose + D-Fructose (R03635, EC 3.2.1.26). Catalysed by beta-fructofuranosidase: R70331_07530, R70331_23045.
D-Gal alpha 1->6D-Gal alpha 1->6D-Glucose <=> D-Galactose. D-Gal alpha 1->6D-Gal alpha 1->6D-Glucose + H2O <=> D-Galactose + Melibiose (R05549, EC 3.2.1.22). Catalysed by alpha-galactosidase: R70331_28020; alpha-galactosidase: R70331_03890, R70331_07515, R70331_07540, R70331_08265, R70331_10050, R70331_11980.
Raffinose <=> Stachyose. Stachyose + H2O <=> Raffinose + D-Galactose (R03634, EC 3.2.1.22). Catalysed by alpha-galactosidase: R70331_28020; alpha-galactosidase: R70331_03890, R70331_07515, R70331_07540, R70331_08265, R70331_10050, R70331_11980.
sn-Glycerol 3-phosphate <=> Glycerone phosphate. sn-Glycerol 3-phosphate + NAD+ <=> Glycerone phosphate + NADH + H+ (R00842, EC 1.1.1.94). Catalysed by glycerol-3-phosphate dehydrogenase (NAD(P)+): gpsA (R70331_20480).
sn-Glycerol 3-phosphate <=> Glycerone phosphate. sn-Glycerol 3-phosphate + NADP+ <=> Glycerone phosphate + NADPH + H+ (R00844, EC 1.1.1.94). Catalysed by glycerol-3-phosphate dehydrogenase (NAD(P)+): gpsA.
sn-Glycerol 3-phosphate <=> Glycerol. ATP + Glycerol <=> ADP + sn-Glycerol 3-phosphate (R00847, EC 2.7.1.30). Catalysed by glycerol kinase: glpK (R70331_20600).
sn-Glycerol 3-phosphate <=> 1-Acyl-sn-glycerol 3-phosphate. Acyl phosphate + sn-Glycerol 3-phosphate <=> 1-Acyl-sn-glycerol 3-phosphate + Orthophosphate (R12241, EC 2.3.1.275). Catalysed by acyl phosphate:glycerol-3-phosphate acyltransferase: R70331_10640, R70331_20485.
1,2-Diacyl-sn-glycerol <=> Phosphatidate. ATP + 1,2-Diacyl-sn-glycerol <=> ADP + Phosphatidate (R02240, EC 2.7.1.107). Catalysed by diacylglycerol kinase (ATP): R70331_03120.
1,2-Diacyl-sn-glycerol <=> 3-D-Glucosyl-1,2-diacylglycerol. UDP-glucose + 1,2-Diacyl-sn-glycerol <=> UDP + 3-D-Glucosyl-1,2-diacylglycerol (R02689, EC 2.4.1.315). Catalysed by processive 1,2-diacylglycerol beta-glucosyltransferase: R70331_04795, R70331_06355.
3-D-Glucosyl-1,2-diacylglycerol <=> Diglucosyldiacylglycerol. 3-D-Glucosyl-1,2-diacylglycerol + UDP-glucose <=> Diglucosyldiacylglycerol + UDP (R04377, EC 2.4.1.315). Catalysed by processive 1,2-diacylglycerol beta-glucosyltransferase: R70331_04795, R70331_06355.
N-Acetyl-D-glucosamine 6-phosphate <=> D-Glucosamine 6-phosphate. N-Acetyl-D-glucosamine 6-phosphate + H2O <=> D-Glucosamine 6-phosphate + Acetate (R02059, EC 3.5.1.25). Catalysed by N-acetylglucosamine-6-phosphate deacetylase: R70331_25845.
N-Acetyl-D-glucosamine 6-phosphate <=> N-Acetyl-D-mannosamine 6-phosphate (R02087, EC 5.1.3.9). Catalysed by N-acylglucosamine-6-phosphate 2-epimerase: R70331_05335.
Lactosylceramide <=> Globotriaosylceramide. H2O + Globotriaosylceramide <=> D-Galactose + Lactosylceramide (R05961, EC 3.2.1.22). Catalysed by alpha-galactosidase: R70331_28020; alpha-galactosidase: R70331_03890, R70331_07515, R70331_07540, R70331_08265, R70331_10050, R70331_11980.
Pectate <=> 4-(4-Deoxy-alpha-D-gluc-4-enuronosyl)-D-galacturonate. Pectate <=> 4-(4-Deoxy-alpha-D-gluc-4-enuronosyl)-D-galacturonate + Pectate (R02361, EC 4.2.2.2). Catalysed by pectate lyase: R70331_00965.
5-Dehydro-4-deoxy-D-glucuronate <=> (4S)-4,6-Dihydroxy-2,5-dioxohexanoate (R04383, EC 5.3.1.17). Catalysed by 4-deoxy-L-threo-5-hexosulose-uronate ketol-isomerase: R70331_17810.
4-Deoxy-L-threo-hex-4-enopyranuronate <=> 5-Dehydro-4-deoxy-D-glucuronate (R13196, EC 4.2.99.25). Catalysed by unsaturated pyranuronate lyase: R70331_30220.
CDP-diacylglycerol <=> Phosphatidylglycerophosphate. CDP-diacylglycerol + sn-Glycerol 3-phosphate <=> CMP + Phosphatidylglycerophosphate (R01801, EC 2.7.8.5). Catalysed by CDP-diacylglycerol---glycerol-3-phosphate 3-phosphatidyltransferase: R70331_18135.
Phosphatidylglycerophosphate <=> Phosphatidylglycerol. Phosphatidylglycerophosphate + H2O <=> Phosphatidylglycerol + Orthophosphate (R02029, EC 3.1.3.27). Catalysed by phosphatidylglycerophosphatase: R70331_08440.
CDP-diacylglycerol + Phosphatidylglycerol <=> Cardiolipin. Phosphatidylglycerol + CDP-diacylglycerol <=> Cardiolipin + CMP (R02030, EC 2.7.8.41). Catalysed by cardiolipin synthase (CMP-forming): R70331_10540.
Cardiolipin <=> Phosphatidylglycerol. 2 Phosphatidylglycerol <=> Cardiolipin + Glycerol (R07390, EC 2.7.8.-). Catalysed by cardiolipin synthase A/B: R70331_04840, R70331_15625, R70331_29500.
D-Glucose 6-phosphate <=> D-Glucose. ATP + D-Glucose <=> ADP + D-Glucose 6-phosphate (R00299, EC 2.7.1.2). Catalysed by glucokinase: R70331_00830, R70331_05340, R70331_14530.
D-Glucose 6-phosphate <=> D-Fructose 6-phosphate (R00771, EC 5.3.1.9). Catalysed by glucose-6-phosphate isomerase: R70331_05995.
